Sesquiterpenoid and triterpenoid biosynthesis in Acidimicrobium ferrooxidans (strain DSM 10331 / JCM 15462 / NBRC 103882 / ICP)
Subsystem of Path2Models BMID000000141888, a genome-scale metabolic model of Acidimicrobium ferrooxidans (strain DSM 10331 / JCM 15462 / NBRC 103882 / ICP). It holds 2 reactions and 1 gene.
The model assigns no subsystems; reactions are grouped by the KEGG pathway of their KEGG reaction, so a group may be only a fragment of its pathway. Arrows are two-way because the pipeline did not curate directions.

reaction | equation | compartment | EC | gene rule | PMID
farnesyl-diphosphate:farnesyl-diphosphate farnesyltransferase | 2 Farnesyl diphosphate <-> diphosphate(3-) + presqualene diphosphate | intracellular | 2.5.1.-, 2.5.1.103, 2.5.1.21, 2.5.1.96 | MetaCyc_GHMR_482_MONOMER | -
presqualene-diphosphate diphosphate-lyase (reducing, squalene-forming) | H(+) + presqualene diphosphate + NADPH <-> diphosphate(3-) + squalene + NADP(+) | intracellular | 1.3.1.-, 1.3.1.96, 2.5.1.21 | MetaCyc_GHMR_482_MONOMER | -